One subsystem of GCF_022693475.1 (pascalaldo/bigg_models_data), a genome-scale metabolic model of an organism or community that the file does not name: 7 reactions.
The model file names no subsystems; reactions are grouped by the subsystem or pathway that their identifiers have in BiGG, VMH, KEGG or MetaCyc, so a group may be only a fragment of its pathway.

reaction | equation | compartment | EC | gene rule | PMID
DH23t | 2,3-Dihydroxybenzoate [cytosol] + H+ [cytosol] => 2,3-dihydroxybenzoate [extracellular space] | several | - | - | -
Boundary reactions, cytosol, both ways: Biotin.
Boundary reactions, extracellular space, leaves the system: Hydroxylamine.
Boundary reactions, cytosol, leaves the system: 4-methylphenol.
Boundary reactions, extracellular space, both ways: (R)-Pantothenate; Thiamin; Trimethylamine.

Subsystem: Transport of unknown mechanism